blankName (JBiaggi/GECKO): Transport, ER membrane to cell envelope
Organism: Yarrowia lipolytica CLIB122
11 reactions.

1. lignoceric acid transport, cell envelope-ER membrane (3901)
   lignoceric acid [cell envelope] ⇌ lignoceric acid [endoplasmic reticulum membrane]

2. cerotic acid transport, cell envelope-ER membrane (3902)
   cerotic acid [cell envelope] ⇌ cerotic acid [endoplasmic reticulum membrane]

3. zymosteryl palmitoleate transport, ER membrane-cell envelope (3927)
   zymosteryl palmitoleate [endoplasmic reticulum membrane] ⇌ zymosteryl palmitoleate [cell envelope]

4. zymosteryl oleate transport, ER membrane-cell envelope (3928)
   zymosteryl oleate [endoplasmic reticulum membrane] ⇌ zymosteryl oleate [cell envelope]

5. 1-phosphatidyl-1D-myo-inositol transport, ER membrane-cell envelope (3869g)
   1-phosphatidyl-1D-myo-inositol [endoplasmic reticulum membrane] ⇌ 1-phosphatidyl-1D-myo-inositol [cell envelope]

6. phosphatidylcholine transport, ER membrane-cell envelope (3877g)
   phosphatidylcholine [endoplasmic reticulum membrane] ⇌ phosphatidylcholine [cell envelope]

7. phosphatidylethanolamine transport, ER membrane-cell envelope (3885g)
   phosphatidylethanolamine [endoplasmic reticulum membrane] ⇌ phosphatidylethanolamine [cell envelope]

8. phosphatidyl-L-serine transport, ER membrane-cell envelope (3893g)
   phosphatidyl-L-serine [endoplasmic reticulum membrane] ⇌ phosphatidyl-L-serine [cell envelope]

9. phosphatidate transport, cell envelope-ER membrane (3903g)
   phosphatidate [cell envelope] ⇌ phosphatidate [endoplasmic reticulum membrane]

10. 1-phosphatidyl-1D-myo-inositol 4-phosphate transport, cell envelope-ER membrane (3911g)
   1-phosphatidyl-1D-myo-inositol 4-phosphate [cell envelope] ⇌ 1-phosphatidyl-1D-myo-inositol 4-phosphate [endoplasmic reticulum membrane]

11. 1-phosphatidyl-1D-myo-inositol 4,5-bisphosphate transport, cell envelope-ER membrane (3919g)
   1-phosphatidyl-1D-myo-inositol 4,5-bisphosphate [cell envelope] ⇌ 1-phosphatidyl-1D-myo-inositol 4,5-bisphosphate [endoplasmic reticulum membrane]